Cardiolipin Biosynthesis CL(20:2(11Z,14Z)/14:0/20:2(11Z,14Z)/20:2(11Z,14Z)) (SMP0228937)

Organism: Homo sapiens
Category: Metabolite Pathway / Metabolic

Summary
Cardiolipin (CL) is an important component of the inner mitochondrial membrane where it constitutes about 20% of the total lipid composition. It is essential for the optimal function of numerous enzymes that are involved in mitochondrial energy metabolism (Wikipedia). Cardiolipin biosynthesis occurs mainly in the mitochondria, but there also exists an alternative synthesis route for CDP-diacylglycerol that takes place in the endoplasmic reticulum. This second route may supplement this pathway. All membrane-localized enzymes are coloured dark green in the image. First, dihydroxyacetone phosphate (or glycerone phosphate) from glycolysis is used by the cytosolic enzyme glycerol-3-phosphate dehydrogenase [NAD(+)] to synthesize sn-glycerol 3-phosphate. Second, the mitochondrial outer membrane enzyme glycerol-3-phosphate acyltransferase esterifies an acyl-group to the sn-1 position of sn-glycerol 3-phosphate to form 1-acyl-sn-glycerol 3-phosphate (lysophosphatidic acid or LPA). Third, the enzyme 1-acyl-sn-glycerol-3-phosphate acyltransferase converts LPA into phosphatidic acid (PA or 1,2-diacyl-sn-glycerol 3-phosphate) by esterifying an acyl-group to the sn-2 position of the glycerol backbone. PA is then transferred to the inner mitochondrial membrane to continue cardiolipin synthesis. Fourth, magnesium-dependent phosphatidate cytidylyltransferase catalyzes the conversion of PA into CDP-diacylglycerol. Fifth, CDP-diacylglycerol--glycerol-3-phosphate 3-phosphatidyltransferase synthesizes phosphatidylglycerophosphate (PGP). Sixth, phosphatidylglycerophosphatase and protein-tyrosine phosphatase dephosphorylates PGP to form phosphatidylglycerol (PG). Last, cardiolipin synthase catalyzes the synthesis of cardiolipin by transferring a phosphatidyl group from a second CDP-diacylglycerol to PG. It requires a divalent metal cation cofactor.

Reactions among these elements
1. Dihydroxyacetone phosphate + NADH => Glycerol 3-phosphate + NAD; enzyme: Glycerol-3-phosphate dehydrogenase [NAD(+)], cytoplasmic (GPD1)
2. Eicosadienoyl-CoA + Glycerol 3-phosphate => Coenzyme A + LysoPA(20:2(11Z,14Z)/0:0); enzyme: Glycerol-3-phosphate acyltransferase (GPAM)

Proteins
Glycerol-3-phosphate dehydrogenase [NAD(+)], cytoplasmic (GPD1, P21695); 1-Acyl-sn-glycerol-3-phosphate acyltransferase epsilon (AGPAT5, Q9NUQ2); Phosphatidate cytidylyltransferase 2 (CDS2, O95674); CDP-diacylglycerol--glycerol-3-phosphate 3-phosphatidyltransferase, mitochondrial (PGS1, Q32NB8); Phosphatidylglycerophosphatase and protein-tyrosine phosphatase 1 (PTPMT1, Q8WUK0); Cardiolipin synthase (CRLS1, Q9UJA2); Glycerol-3-phosphate acyltransferase

Genes in the diagram
GPAM

Metabolites
Coenzyme A; Cytidine monophosphate; Cytidine triphosphate; Dihydroxyacetone phosphate; Eicosadienoyl-CoA; Glycerol 3-phosphate; Hydrogen Ion; LysoPA(20:2(11Z,14Z)/0:0); NAD; NADH; PA(20:2(11Z,14Z)/14:0); PG(16:0/16:0); Phosphate; Pyrophosphate; Tetradecanoyl-CoA ; Water

References
PMID 16678169, PMID 21173190, PMID 22409430, PMID 16460752, PMID 24549054, PMID 7772607, PMID 14702039, PMID 17974005